Pentose and glucuronate interconversions in Gardnerella vaginalis
Subsystem of 2702.103 (emmamglass/Gardnerella_Pangenome), a genome-scale metabolic model of Gardnerella vaginalis. It holds 7 reactions and 9 genes.
The model file names no subsystems; reactions are grouped by the subsystem or pathway that their identifiers have in BiGG, VMH, KEGG or MetaCyc, so a group may be only a fragment of its pathway.
Identifiers like gvg:HMPREF0421_20826 are KEGG genes, often of other species, which seem to stand in for this genome's matching genes.

1. GALU (rxn38117_c), EC 2.7.7.9
   UTP + Glucose-1-phosphate <=> UDP-glucose + PPi  (cytosol)
   Genes: gvg:HMPREF0421_20826 or gvh:HMPREF9231_0746

2. 2-Dehydro-3-Deoxy-D-Pentonate Glycolaldehyde-Lyase (Pyruvate-Forming) (rxn01306_c), EC 4.1.2.28
   2-Dehydro-3-deoxy-D-xylonate <=> Glycolaldehyde + Pyruvate  (cytosol)
   Genes: est:DN752_12410 or gvh:HMPREF9231_0874

3. L-Arabinose aldose-ketose-isomerase (rxn15245_c), EC 5.3.1.4
   alpha-L-Arabinose <=> L-Ribulose  (cytosol)
   Genes: gvg:HMPREF0421_20374 or gvh:HMPREF9231_1181

4. ATP:L-ribulose 5-phosphotransferase (rxn01763_c), EC 2.7.1.16
   ATP + L-Ribulose <=> L-ribulose-5-phosphate + ADP + H+  (cytosol)
   Genes: lpl:lp_3556

5. L-ribulose-5-phosphate 4-epimerase (rxn04082_c), EC 5.1.3.4
   L-ribulose-5-phosphate <=> D-Xylulose5-phosphate  (cytosol)
   Genes: gvh:HMPREF9231_1182

6. Xylulokinase (rxn32122_c), EC 2.7.1.17
   D-Lyxulose + ATP <=> ADP + H+ + D-Xylulose5-phosphate  (cytosol)
   Genes: gvg:HMPREF0421_21244

7. ATP:D-ribulose 5-phosphotransferase (rxn15219_c), EC 2.7.1.16
   alpha-D-Ribulose + ATP <=> ADP + H+ + D-Ribulose5-phosphate  (cytosol)
   Genes: lpl:lp_3556

Genes: gvg:HMPREF0421_20826, gvh:HMPREF9231_0746, est:DN752_12410, gvh:HMPREF9231_0874, gvg:HMPREF0421_20374, gvh:HMPREF9231_1181, gvh:HMPREF9231_1182, lpl:lp_3556, gvg:HMPREF0421_21244